Propanoate metabolism in Veillonella sp 6 1 27
Subsystem of AGORA2 Veillonella sp 6 1 27, a genome-scale metabolic model of Veillonella sp 6 1 27, version 2.01. It holds 6 reactions and 11 genes.

reaction | equation | compartment | EC | gene rule | PMID
S Propane 1 2 diol dehydratase | (S)-propane-1,2-diol -> H2O + Propanal | cytosol | 4.2.1.28 | 450749.3.peg.1122 and 450749.3.peg.1123 and 450749.3.peg.1124 | -
Methylmalonyl-CoA mutase | Succinyl-CoA <-> (R)-methylmalonyl-CoA(5-) | cytosol | 5.4.99.2 | 450749.3.peg.632 or (450749.3.peg.950 and 450749.3.peg.951) | -
methylmalonyl-CoA epimerase | (R)-methylmalonyl-CoA(5-) <-> (S)-methylmalonyl-CoA(5-) | cytosol | 5.1.99.1 | 450749.3.peg.629 | -
2-Oxobutanoate formate lyase | 2-Oxobutanoate + CoA -> Formate + Propanoyl-CoA | cytosol | 2.3.1.54 | 450749.3.peg.1550 and 450749.3.peg.1551 | -
Phosphate acetyltransferase | phosphate + Propanoyl-CoA -> CoA + Propanoyl phosphate | cytosol | 2.3.1.8 | 450749.3.peg.988 | -
Propionate kinase | ADP + Propanoyl phosphate <-> ATP + Propionate | cytosol | 2.7.2.1 | 450749.3.peg.615 | -